Pathway: 2-Oxocarboxylic acid metabolism - Candidatus Carsonella ruddii (Anomoneura mori)
KEGG pathway crud01210
Organism: Candidatus Carsonella ruddii (Anomoneura mori) (Prokaryotes > Bacteria > other Gammaproteobacteria > Carsonella)
Projected from a reference pathway through KEGG orthologs, so not all of it need apply to this organism.
Only part of this genome's gene assignments is listed here.
Class: Pathway map

[Leucine biosynthesis, 2-oxoisovalerate => 2-oxoisocaproate (module M00432, complete in this genome)]
1) 3-Methyl-2-oxobutanoic acid + Acetyl-CoA => alpha-Isopropylmalate. alpha-Isopropylmalate + CoA <=> Acetyl-CoA + 3-Methyl-2-oxobutanoic acid + H2O (R01213, EC 2.3.3.13). Catalysed by 2-isopropylmalate synthase: leuA (CRAmo_0900).
2) alpha-Isopropylmalate => (2R,3S)-3-Isopropylmalate. alpha-Isopropylmalate <=> 2-Isopropylmaleate + H2O (R03968, EC 4.2.1.33). Catalysed by 3-isopropylmalate/(R)-2-methylmalate dehydratase large subunit: leuC (CRAmo_0920); 3-isopropylmalate/(R)-2-methylmalate dehydratase small subunit: CRAmo_0930. Then: (2R,3S)-3-Isopropylmalate <=> 2-Isopropylmaleate + H2O (R04001, EC 4.2.1.33). Catalysed by 3-isopropylmalate/(R)-2-methylmalate dehydratase large subunit: leuC; 3-isopropylmalate/(R)-2-methylmalate dehydratase small subunit: CRAmo_0930.
3) (2R,3S)-3-Isopropylmalate => 4-Methyl-2-oxopentanoate. (2R,3S)-3-Isopropylmalate + NAD+ <=> (2S)-2-Isopropyl-3-oxosuccinate + NADH + H+ (R04426, EC 1.1.1.85). Catalysed by 3-isopropylmalate dehydrogenase: leuB (CRAmo_0940). Then: 4-Methyl-2-oxopentanoate + CO2 <=> (2S)-2-Isopropyl-3-oxosuccinate (R01652). Non-enzymatic.

[Valine/isoleucine biosynthesis, pyruvate => valine / 2-oxobutanoate => isoleucine (module M00019, partly present)]
1) Pyruvate => (S)-2-Acetolactate. (S)-2-Acetolactate + CO2 <=> 2 Pyruvate (R00226, EC 2.2.1.6). Catalysed by acetolactate synthase I/II/III large subunit: CRAmo_1390.
2) (S)-2-Acetolactate <=> 3-Hydroxy-3-methyl-2-oxobutanoic acid (R05071, EC 1.1.1.86). Catalysed by ketol-acid reductoisomerase: ilvC (CRAmo_1370).
3) 3-Hydroxy-3-methyl-2-oxobutanoic acid => (R)-2,3-Dihydroxy-3-methylbutanoate. (R)-2,3-Dihydroxy-3-methylbutanoate + NADP+ <=> 3-Hydroxy-3-methyl-2-oxobutanoic acid + NADPH + H+ (R04440, EC 1.1.1.86). Catalysed by ketol-acid reductoisomerase: ilvC.
- Alternative to steps 2-3: (S)-2-Acetolactate => (R)-2,3-Dihydroxy-3-methylbutanoate. (R)-2,3-Dihydroxy-3-methylbutanoate + NADP+ <=> (S)-2-Acetolactate + NADPH + H+ (R04439, EC 1.1.1.86). Catalysed by ketol-acid reductoisomerase: ilvC.
4) (R)-2,3-Dihydroxy-3-methylbutanoate => 3-Methyl-2-oxobutanoic acid. (R)-2,3-Dihydroxy-3-methylbutanoate <=> 3-Methyl-2-oxobutanoic acid + H2O (R04441, EC 4.2.1.9). Catalysed by dihydroxy-acid dehydratase: ilvD (CRAmo_0300).
5) 3-Methyl-2-oxobutanoic acid <=> L-Valine. L-Valine + 2-Oxoglutarate <=> 3-Methyl-2-oxobutanoic acid + L-Glutamate (R01214, EC 2.6.1.42). Catalysed by branched-chain amino acid aminotransferase: CRAmo_1830.
6) New starting compound: 2-Oxobutanoate => (S)-2-Aceto-2-hydroxybutanoate. Pyruvate + 2-Oxobutanoate <=> (S)-2-Aceto-2-hydroxybutanoate + CO2 (R08648, EC 2.2.1.6). Catalysed by acetolactate synthase I/II/III large subunit: CRAmo_1390.
7) (S)-2-Aceto-2-hydroxybutanoate <=> (R)-3-Hydroxy-3-methyl-2-oxopentanoate (R05069, EC 1.1.1.86). Catalysed by ketol-acid reductoisomerase: ilvC.
8) (R)-3-Hydroxy-3-methyl-2-oxopentanoate => (R)-2,3-Dihydroxy-3-methylpentanoate. (R)-2,3-Dihydroxy-3-methylpentanoate + NADP+ <=> (R)-3-Hydroxy-3-methyl-2-oxopentanoate + NADPH + H+ (R05068, EC 1.1.1.86). Catalysed by ketol-acid reductoisomerase: ilvC.
9) (R)-2,3-Dihydroxy-3-methylpentanoate => (S)-3-Methyl-2-oxopentanoic acid. (R)-2,3-Dihydroxy-3-methylpentanoate <=> (S)-3-Methyl-2-oxopentanoic acid + H2O (R05070, EC 4.2.1.9). Catalysed by dihydroxy-acid dehydratase: ilvD.
10) (S)-3-Methyl-2-oxopentanoic acid <=> L-Isoleucine. L-Isoleucine + 2-Oxoglutarate <=> (S)-3-Methyl-2-oxopentanoic acid + L-Glutamate (R02199, EC 2.6.1.42). Catalysed by branched-chain amino acid aminotransferase: CRAmo_1830.

[Isoleucine biosynthesis, pyruvate => 2-oxobutanoate (module M00535, partly present)]
1) Pyruvate => (R)-2-Methylmalate. Reaction R07399.
2) (R)-2-Methylmalate => 2-Methylmaleate. (R)-2-Methylmalate <=> 2-Methylmaleate + H2O (R03896, EC 4.2.1.35). Catalysed by 3-isopropylmalate/(R)-2-methylmalate dehydratase large subunit: leuC; 3-isopropylmalate/(R)-2-methylmalate dehydratase small subunit: CRAmo_0930.
3) 2-Methylmaleate => D-erythro-3-Methylmalate. 2-Methylmaleate + H2O <=> D-erythro-3-Methylmalate (R03898, EC 4.2.1.35). Catalysed by 3-isopropylmalate/(R)-2-methylmalate dehydratase large subunit: leuC; 3-isopropylmalate/(R)-2-methylmalate dehydratase small subunit: CRAmo_0930.
4) D-erythro-3-Methylmalate => 2-Oxobutanoate. 2-Oxobutanoate + CO2 + NADH + H+ <=> D-erythro-3-Methylmalate + NAD+ (R00994, EC 1.1.1.85). Catalysed by 3-isopropylmalate dehydrogenase: leuB.

[Further reactions]
- L-Aspartate => 4-Phospho-L-aspartate. ATP + L-Aspartate <=> ADP + 4-Phospho-L-aspartate (R00480, EC 2.7.2.4). Catalysed by aspartate kinase: CRAmo_1200.
- 4-Phospho-L-aspartate => L-Aspartate 4-semialdehyde. L-Aspartate 4-semialdehyde + Orthophosphate + NADP+ <=> 4-Phospho-L-aspartate + NADPH + H+ (R02291, EC 1.2.1.11). Catalysed by aspartate-semialdehyde dehydrogenase: asd (CRAmo_0950).
- 2-Oxobutanoate <=> (S)-2-Aminobutanoate. (S)-2-Aminobutanoate + 2-Oxoglutarate <=> 2-Oxobutanoate + L-Glutamate (R10991, EC 2.6.1.42). Catalysed by branched-chain amino acid aminotransferase: CRAmo_1830.
- alpha-Isopropylmalate => (2R,3S)-3-Isopropylmalate. (2R,3S)-3-Isopropylmalate <=> alpha-Isopropylmalate (R10170, EC 4.2.1.33). Catalysed by 3-isopropylmalate/(R)-2-methylmalate dehydratase large subunit: leuC; 3-isopropylmalate/(R)-2-methylmalate dehydratase small subunit: CRAmo_0930.
- (2R,3S)-3-Isopropylmalate => 4-Methyl-2-oxopentanoate. (2R,3S)-3-Isopropylmalate + NAD+ <=> 4-Methyl-2-oxopentanoate + CO2 + NADH + H+ (R10052, EC 1.1.1.85). Catalysed by 3-isopropylmalate dehydrogenase: leuB.
- 4-Methyl-2-oxopentanoate <=> L-Leucine. L-Leucine + 2-Oxoglutarate <=> 4-Methyl-2-oxopentanoate + L-Glutamate (R01090, EC 2.6.1.42). Catalysed by branched-chain amino acid aminotransferase: CRAmo_1830.
- 2-(2'-Methylthio)ethylmalic acid <=> 3-(2'-Methylthio)ethylmalic acid (R08620, EC 4.2.1.170). Catalysed by 3-isopropylmalate/(R)-2-methylmalate dehydratase large subunit: leuC.
- Links 2-Oxo-5-methylthiopentanoic acid and Homomethionine. 2-Oxo-5-methylthiopentanoic acid + L-Amino acid <=> Homomethionine + 2-Oxo acid (R08622, EC 2.6.1.-). Catalysed by branched-chain amino acid aminotransferase: CRAmo_1830.
- 2-(3'-Methylthio)propylmalic acid <=> 3-(3'-Methylthio)propylmalic acid (R08624, EC 4.2.1.170). Catalysed by 3-isopropylmalate/(R)-2-methylmalate dehydratase large subunit: leuC.
- Links 2-Oxo-6-methylthiohexanoic acid and Dihomomethionine. 2-Oxo-6-methylthiohexanoic acid + L-Amino acid <=> Dihomomethionine + 2-Oxo acid (R08626, EC 2.6.1.-). Catalysed by branched-chain amino acid aminotransferase: CRAmo_1830.
- 2-(4'-Methylthio)butylmalic acid <=> 3-(4'-Methylthio)butylmalic acid (R08628, EC 4.2.1.170). Catalysed by 3-isopropylmalate/(R)-2-methylmalate dehydratase large subunit: leuC.
- 2-(5'-Methylthio)pentylmalic acid <=> 3-(5'-Methylthio)pentylmalic acid (R08634, EC 4.2.1.170). Catalysed by 3-isopropylmalate/(R)-2-methylmalate dehydratase large subunit: leuC.
- 2-(6'-Methylthio)hexylmalic acid <=> 3-(6'-Methylthio)hexylmalic acid (R08641, EC 4.2.1.170). Catalysed by 3-isopropylmalate/(R)-2-methylmalate dehydratase large subunit: leuC.
- 2-(7'-Methylthio)heptylmalic acid <=> 3-(7'-Methylthio)heptylmalic acid (R08645, EC 4.2.1.170). Catalysed by 3-isopropylmalate/(R)-2-methylmalate dehydratase large subunit: leuC.

[Modules complete in this genome]
- Leucine biosynthesis, 2-oxoisovalerate => 2-oxoisocaproate (M00432)
